AGORA2 Bacteroides vulgatus ERR1022358: Thiamine metabolism
Organism: Bacteroides vulgatus ERR1022358
8 reactions and 8 genes.

1. 4-amino-5-hydroxymethyl-2-methylpyrimidine synthetase (AHMMPS)
   5-amino-1-(5-phospho-D-ribosyl)imidazole + H2O -> 4-Amino-5-hydroxymethyl-2-methylpyrimidine + glycolaldehyde + 0.5 O2 + phosphate  (cytosol)
   Genes: ERR1022358.contigs.RAST.CDS.205

2. hydroxymethylpyrimidine kinase (ATP) (HMPK1), EC 2.7.1.49
   4-Amino-5-hydroxymethyl-2-methylpyrimidine + ATP -> 4-Amino-2-methyl-5-phosphomethylpyrimidine + ADP + H+  (cytosol)
   Genes: ERR1022358.contigs.RAST.CDS.1331

3. phosphomethylpyrimidine kinase (PMPK), EC 2.7.4.7
   4-Amino-2-methyl-5-phosphomethylpyrimidine + ATP -> 2-Methyl-4-amino-5-hydroxymethylpyrimidine diphosphate + ADP  (cytosol)
   Genes: ERR1022358.contigs.RAST.CDS.1331

4. thiamine-phosphate diphosphorylase (TMPPP), EC 2.5.1.3
   2-Methyl-4-amino-5-hydroxymethylpyrimidine diphosphate + 4-Methyl-5-(2-phosphoethyl)-thiazole + H+ -> Diphosphate + Thiamin monophosphate  (cytosol)
   Genes: ERR1022358.contigs.RAST.CDS.203

5. thiamine-phosphate kinase (TMPK), EC 2.7.4.16
   ATP + Thiamin monophosphate -> ADP + Thiamine diphosphate  (cytosol)
   Genes: ERR1022358.contigs.RAST.CDS.1848

6. 4-amino-2-methyl-5-phosphomethylpyrimidine synthetase (AMPMS2)
   5-amino-1-(5-phospho-D-ribosyl)imidazole + H2O + NAD+ -> 4-Amino-2-methyl-5-phosphomethylpyrimidine + 2 Formate + 3 H+ + NADH  (cytosol)

7. thiazole phosphate synthesis (THZPSN)
   ATP + L-cysteine + 1-deoxy-D-xylulose 5-phosphate + L-tyrosine -> 4-Hydroxy-benzyl alcohol + 4-Methyl-5-(2-phosphoethyl)-thiazole + L-alanine + AMP + CO2 + H2O + H+ + Diphosphate  (cytosol)
   Genes: unknown gene and ERR1022358.contigs.RAST.CDS.204 and ERR1022358.contigs.RAST.CDS.202 and ERR1022358.contigs.RAST.CDS.209 and unknown genes

8. Thiamin Pyrophosphokinase (Ec 2.7.6.2) (TMDPK)
   ATP + Thiamin -> AMP + H+ + Thiamine diphosphate  (cytosol)
   Genes: ERR1022358.contigs.RAST.CDS.4226